Nitrogen metabolism in Escherichia coli str. K-12 substr. MG1655
Subsystem of m9-EX_glyc_e:5.0-deletion_crpContext_Model (extrevaro/e-merlin), a genome-scale metabolic model of Escherichia coli str. K-12 substr. MG1655. It holds 9 reactions and 9 genes.
The model file names no subsystems; reactions are grouped by the subsystem or pathway that their identifiers have in BiGG, VMH, KEGG or MetaCyc, so a group may be only a fragment of its pathway.

1. 4-(2-Aminoethyl)-1,2-benzenediol:oxygen oxidoreductase(deaminating)(flavin-containing) (42A12BOOXpp), EC 1.4.3.21, 1.4.3.4, 1.4.9.2
   Dopamine + H2O + O2 → 3,4-Dihydroxyphenylacetaldehyde + Hydrogen peroxide + Ammonium  (periplasm)
   Genes: tynA [b1386]

2. Carbamate kinase (CBMKr), EC 2.7.2.2
   ATP C10H12N5O13P3 + CO2 + Ammonium ⇌ ADP C10H12N5O10P2 + Carbamoyl phosphate + 2 H+  (cytosol)
   Genes: yahI [b0323] or ybcF [b0521] or yqeA [b2874]

3. Cyanate aminohydrolase (CYNTAH), EC 4.2.1.104
   Cyanate + 3 H+ + Bicarbonate → 2 CO2 + Ammonium  (cytosol)
   Genes: cynS [b0340]

4. NADH:flavorubredoxin oxidoreductase (NHFRBO), EC 1.7.1.14
   H+ + NADH + 2 Nitric oxide → H2O + Nitrous oxide + NAD+  (cytosol)
   Genes: norV [b2710] and norW [b2711]

5. Nitric oxide dioxygenase (NODOx), EC 1.14.12.17
   NADH + 2 Nitric oxide + 2 O2 → H+ + NAD+ + 2 Nitrate  (cytosol)
   Genes: hmp [b2552]

6. Nitric oxide dioxygenase (NODOy), EC 1.14.12.17
   NADPH + 2 Nitric oxide + 2 O2 → H+ + NADP+ + 2 Nitrate  (cytosol)
   Genes: hmp [b2552]

7. Phenethylamine oxidase (PEAMNOpp), EC 1.4.3.21, 1.4.3.22, 1.4.3.4
   H2O + O2 + Phenethylamine → Hydrogen peroxide + Ammonium + Phenylacetaldehyde  (periplasm)
   Genes: tynA [b1386]

8. Tyramine:oxygen oxidoreductase(deaminating)(flavin-containing) (periplasm) (TYROXDApp), EC 1.4.3.21, 1.4.3.22, 1.4.3.4
   H2O + O2 + Tyramine → 4-Hydroxyphenylacetaldehyde + Hydrogen peroxide + Ammonium  (periplasm)
   Genes: tynA [b1386]

9. Ureidoglycolate hydrolase (UGLYCH), EC 3.5.1.116, 3.5.3.19
   2 H+ + H2O + (-)-Ureidoglycolate → CO2 + Glyoxylate + 2 Ammonium  (cytosol)
   Genes: allA [b0505]